tropane alkaloids biosynthesis in an organism or community that the file does not name
Subsystem of azospira_genomic (mishakula-group/community_sampling), a genome-scale metabolic model of an organism or community that the file does not name. It holds 4 reactions and 3 genes.
The model file names no subsystems; reactions are grouped by the subsystem or pathway that their identifiers have in BiGG, VMH, KEGG or MetaCyc, so a group may be only a fragment of its pathway.

1. L-arogenate:2-oxoglutarate aminotransferase (oryzae_rxn01270_oryzae_c0_oryzae_c), EC 2.6.1.57
   Oxaloacetate0 [oryzae_c] + Pretyrosine0 [oryzae_c] + 0.01 oryzae_rxn01270_oryzae_c0_oryzae_c upper bound [fraction_reaction] <-> L-Aspartate0 [oryzae_c] + Prephenate0 [oryzae_c] + 0.01 oryzae_rxn01270_oryzae_c0_oryzae_c lower bound [fraction_reaction]
   Genes: oryzae_NC_016616_1_133158_134297 or oryzae_NC_016616_1_2006561_2005374 or oryzae_NC_016616_1_2593136_2591949
   KEGG R01731; MetaNetX MNXR107146

2. L-Phenylalanine:2-oxoglutarate aminotransferase (oryzae_rxn00493_oryzae_c0_oryzae_c), EC 2.6.1.57
   2-Oxoglutarate0 [oryzae_c] + L-Phenylalanine0 [oryzae_c] + 0.01 oryzae_rxn00493_oryzae_c0_oryzae_c upper bound [fraction_reaction] <-> L-Glutamate0 [oryzae_c] + Phenylpyruvate0 [oryzae_c] + 0.01 oryzae_rxn00493_oryzae_c0_oryzae_c lower bound [fraction_reaction]
   Genes: oryzae_NC_016616_1_2006561_2005374 or oryzae_NC_016616_1_2593136_2591949
   MetaNetX MNXR102631

3. L-tyrosine:2-oxoglutarate aminotransferase (oryzae_TYRTA_oryzae_c), EC 2.6.1.57
   2-Oxoglutarate0 [oryzae_c] + L-Tyrosine0 [oryzae_c] + 0.01 oryzae_TYRTA_oryzae_c upper bound [fraction_reaction] <-> L-Glutamate0 [oryzae_c] + p-hydroxyphenylpyruvate0 [oryzae_c] + 0.01 oryzae_TYRTA_oryzae_c lower bound [fraction_reaction]
   Genes: oryzae_NC_016616_1_2006561_2005374 or oryzae_NC_016616_1_2593136_2591949
   KEGG R00734; MetaNetX MNXR105000

4. R07396 (oryzae_ARAT_oryzae_c), EC 2.6.1.57
   L-Glutamate0 [oryzae_c] + 4-methylthio 2-oxobutyrate0 [oryzae_c] + 0.01 oryzae_ARAT_oryzae_c upper bound [fraction_reaction] <-> 2-Oxoglutarate0 [oryzae_c] + L-Methionine0 [oryzae_c] + 0.01 oryzae_ARAT_oryzae_c lower bound [fraction_reaction]
   Genes: oryzae_NC_016616_1_2006561_2005374 or oryzae_NC_016616_1_2593136_2591949
   KEGG R07396; MetaNetX MNXR95923